The Consensus Genome-Scale Metabolic Model of Yeast (hongzhonglu/digital_cell_course): Inositol phosphate metabolism
Organism: Saccharomyces cerevisiae S288C
48 reactions and 12 genes.

- 4-diphospho-1D-myo-inositol pentakisphosphate + H2O -> H+ + myo-inositol hexakisphosphate + phosphate in the cytoplasm. 4PP-IP5 depyrophosphorylation to IP6 (EC 2.7.4.21, 2.7.4.24, 3.6.1.52, 3.6.1.60), encoded by VIP1 or DDP1. PMID 17412958. model.S(601,56) curated (PR #222) | rxnDirection curated (PR #227)
- 5-diphospho-1D-myo-inositol pentakisphosphate + H2O -> H+ + myo-inositol hexakisphosphate + phosphate in the cytoplasm. 5-diphosphoinositol-1,2,3,4,6-pentakisphosphate diphosphohydrolase (EC 3.6.1.52, 3.6.1.60), encoded by DDP1. PMID 10419486. model.S(601,65) curated (PR #222)
- 5-diphospho-1D-myo-inositol pentakisphosphate + 2 H+ + phosphate <-> 4,5-bis(diphospho)-1D-myo-inositol tetrakisphosphate + H2O in the cytoplasm. 5PP-IP5 pyrophosphorylation to 4,5-PP2-IP4 (EC 2.7.4.21, 2.7.4.24), encoded by VIP1. PMID 17412958.
- 5-diphospho-1D-myo-inositol pentakisphosphate + 2 H+ + phosphate <-> 5,6-bis(diphospho)-1D-myo-inositol tetrakisphosphate + H2O in the cytoplasm. 5PP-IP5 pyrophosphorylation to 5,6-PP2-IP4 (EC 2.7.4.21, 2.7.4.24), encoded by VIP1. PMID 17412958.
- 5,6-bis(diphospho)-1D-myo-inositol tetrakisphosphate + 3 H2O -> 3 H+ + myo-inositol 1,3,4,5,6-pentakisphosphate + 3 phosphate in the cytoplasm. diphosphoinositol-1,3,4,6-tetrakisphosphate diphosphohydrolase (EC 3.6.1.52, 3.6.1.60), encoded by DDP1. PMID 10419486. model.S(601,314) curated (PR #222)
- 6-diphospho-1D-myo-inositol pentakisphosphate + H2O -> H+ + myo-inositol hexakisphosphate + phosphate in the cytoplasm. 6PP-IP5 depyrophosphorylation to IP6 (EC 2.7.4.21, 2.7.4.24, 3.6.1.52, 3.6.1.60), encoded by VIP1 or DDP1. PMID 17412958. model.S(601,75) curated (PR #222) | rxnDirection curated (PR #227)
- D-glucose 6-phosphate -> 1D-myo-inositol 1-phosphate in the cytoplasm. myo-inositol-1-phosphate synthase (EC 5.5.1.4), encoded by INO1.
- 1D-myo-inositol 1-phosphate + H2O -> myo-inositol + phosphate in the cytoplasm. myo-inositol 1-phosphatase (EC 3.1.3.25), encoded by INM2 or INM1. PMID 10844654.
- CDP-diacylglycerol (1-16:0, 2-16:1) + myo-inositol -> 2 H+ + CMP + 1-phosphatidyl-1D-myo-inositol (1-16:0, 2-16:1) in the endoplasmic reticulum membrane. PI synthase (1-16:0, 2-16:1), ER membrane (EC 2.7.8.11), encoded by PIS1. PMID 22345606. model.S(1281,1146) curated (PR #222)
- CDP-diacylglycerol (1-16:1, 2-16:1) + myo-inositol -> 2 H+ + CMP + 1-phosphatidyl-1D-myo-inositol (1-16:1, 2-16:1) in the endoplasmic reticulum membrane. PI synthase (1-16:1, 2-16:1), ER membrane (EC 2.7.8.11), encoded by PIS1. PMID 22345606. model.S(1281,1147) curated (PR #222)
- CDP-diacylglycerol (1-18:0, 2-16:1) + myo-inositol -> 2 H+ + CMP + 1-phosphatidyl-1D-myo-inositol (1-18:0, 2-16:1) in the endoplasmic reticulum membrane. PI synthase (1-18:0, 2-16:1), ER membrane (EC 2.7.8.11), encoded by PIS1. PMID 22345606. model.S(1281,1148) curated (PR #222)
- CDP-diacylglycerol (1-18:1, 2-16:1) + myo-inositol -> 2 H+ + CMP + 1-phosphatidyl-1D-myo-inositol (1-18:1, 2-16:1) in the endoplasmic reticulum membrane. PI synthase (1-18:1, 2-16:1), ER membrane (EC 2.7.8.11), encoded by PIS1. PMID 22345606. model.S(1281,1149) curated (PR #222)
- CDP-diacylglycerol (1-16:0, 2-18:1) + myo-inositol -> 2 H+ + CMP + 1-phosphatidyl-1D-myo-inositol (1-16:0, 2-18:1) in the endoplasmic reticulum membrane. PI synthase (1-16:0, 2-18:1), ER membrane (EC 2.7.8.11), encoded by PIS1. PMID 22345606. model.S(1281,1150) curated (PR #222)
- CDP-diacylglycerol (1-16:1, 2-18:1) + myo-inositol -> 2 H+ + CMP + 1-phosphatidyl-1D-myo-inositol (1-16:1, 2-18:1) in the endoplasmic reticulum membrane. PI synthase (1-16:1, 2-18:1), ER membrane (EC 2.7.8.11), encoded by PIS1. PMID 22345606. model.S(1281,1151) curated (PR #222)
- CDP-diacylglycerol (1-18:0, 2-18:1) + myo-inositol -> 2 H+ + CMP + 1-phosphatidyl-1D-myo-inositol (1-18:0, 2-18:1) in the endoplasmic reticulum membrane. PI synthase (1-18:0, 2-18:1), ER membrane (EC 2.7.8.11), encoded by PIS1. PMID 22345606. model.S(1281,1152) curated (PR #222)
- CDP-diacylglycerol (1-18:1, 2-18:1) + myo-inositol -> 2 H+ + CMP + 1-phosphatidyl-1D-myo-inositol (1-18:1, 2-18:1) in the endoplasmic reticulum membrane. PI synthase (1-18:1, 2-18:1), ER membrane (EC 2.7.8.11), encoded by PIS1. PMID 22345606. model.S(1281,1153) curated (PR #222)
- H+ + ATP + 1-phosphatidyl-1D-myo-inositol (1-16:0, 2-16:1) -> ADP + 1-phosphatidyl-1D-myo-inositol 4-phosphate (1-16:0, 2-16:1) in the cell envelope. phosphatidylinositol 4-kinase (1-16:0, 2-16:1), cell envelope (EC 2.7.1.67), encoded by LSB6 or STT4. PMID 22345606. model.S(600,1504) curated (PR #222)
- H+ + ATP + 1-phosphatidyl-1D-myo-inositol (1-16:1, 2-16:1) -> ADP + 1-phosphatidyl-1D-myo-inositol 4-phosphate (1-16:1, 2-16:1) in the cell envelope. phosphatidylinositol 4-kinase (1-16:1, 2-16:1), cell envelope (EC 2.7.1.67), encoded by LSB6 or STT4. PMID 22345606. model.S(600,1505) curated (PR #222)
- H+ + ATP + 1-phosphatidyl-1D-myo-inositol (1-18:0, 2-16:1) -> ADP + 1-phosphatidyl-1D-myo-inositol 4-phosphate (1-18:0, 2-16:1) in the cell envelope. phosphatidylinositol 4-kinase (1-18:0, 2-16:1), cell envelope (EC 2.7.1.67), encoded by LSB6 or STT4. PMID 22345606. model.S(600,1506) curated (PR #222)
- H+ + ATP + 1-phosphatidyl-1D-myo-inositol (1-18:1, 2-16:1) -> ADP + 1-phosphatidyl-1D-myo-inositol 4-phosphate (1-18:1, 2-16:1) in the cell envelope. phosphatidylinositol 4-kinase (1-18:1, 2-16:1), cell envelope (EC 2.7.1.67), encoded by LSB6 or STT4. PMID 22345606. model.S(600,1507) curated (PR #222)
- H+ + ATP + 1-phosphatidyl-1D-myo-inositol (1-16:0, 2-18:1) -> ADP + 1-phosphatidyl-1D-myo-inositol 4-phosphate (1-16:0, 2-18:1) in the cell envelope. phosphatidylinositol 4-kinase (1-16:0, 2-18:1), cell envelope (EC 2.7.1.67), encoded by LSB6 or STT4. PMID 22345606. model.S(600,1508) curated (PR #222)
- H+ + ATP + 1-phosphatidyl-1D-myo-inositol (1-16:1, 2-18:1) -> ADP + 1-phosphatidyl-1D-myo-inositol 4-phosphate (1-16:1, 2-18:1) in the cell envelope. phosphatidylinositol 4-kinase (1-16:1, 2-18:1), cell envelope (EC 2.7.1.67), encoded by LSB6 or STT4. PMID 22345606. model.S(600,1509) curated (PR #222)
- H+ + ATP + 1-phosphatidyl-1D-myo-inositol (1-18:0, 2-18:1) -> ADP + 1-phosphatidyl-1D-myo-inositol 4-phosphate (1-18:0, 2-18:1) in the cell envelope. phosphatidylinositol 4-kinase (1-18:0, 2-18:1), cell envelope (EC 2.7.1.67), encoded by LSB6 or STT4. PMID 22345606. model.S(600,1510) curated (PR #222)
- H+ + ATP + 1-phosphatidyl-1D-myo-inositol (1-18:1, 2-18:1) -> ADP + 1-phosphatidyl-1D-myo-inositol 4-phosphate (1-18:1, 2-18:1) in the cell envelope. phosphatidylinositol 4-kinase (1-18:1, 2-18:1), cell envelope (EC 2.7.1.67), encoded by LSB6 or STT4. PMID 22345606. model.S(600,1511) curated (PR #222)
- H+ + ATP + 1-phosphatidyl-1D-myo-inositol 3-phosphate (1-16:0, 2-16:1) -> ADP + 1-phosphatidyl-1D-myo-inositol 3,5-bisphosphate (1-16:0, 2-16:1) in the vacuolar membrane. PI 3-P 5-kinase (1-16:0, 2-16:1), vacuolar membrane (EC 2.7.1.150), encoded by FAB1. PMID 22345606. model.S(1658,1560) curated (PR #222)
- H+ + ATP + 1-phosphatidyl-1D-myo-inositol 3-phosphate (1-16:1, 2-16:1) -> ADP + 1-phosphatidyl-1D-myo-inositol 3,5-bisphosphate (1-16:1, 2-16:1) in the vacuolar membrane. PI 3-P 5-kinase (1-16:1, 2-16:1), vacuolar membrane (EC 2.7.1.150), encoded by FAB1. PMID 22345606. model.S(1658,1561) curated (PR #222)
- H+ + ATP + 1-phosphatidyl-1D-myo-inositol 3-phosphate (1-18:0, 2-16:1) -> ADP + 1-phosphatidyl-1D-myo-inositol 3,5-bisphosphate (1-18:0, 2-16:1) in the vacuolar membrane. PI 3-P 5-kinase (1-18:0, 2-16:1), vacuolar membrane (EC 2.7.1.150), encoded by FAB1. PMID 22345606. model.S(1658,1562) curated (PR #222)
- H+ + ATP + 1-phosphatidyl-1D-myo-inositol 3-phosphate (1-18:1, 2-16:1) -> ADP + 1-phosphatidyl-1D-myo-inositol 3,5-bisphosphate (1-18:1, 2-16:1) in the vacuolar membrane. PI 3-P 5-kinase (1-18:1, 2-16:1), vacuolar membrane (EC 2.7.1.150), encoded by FAB1. PMID 22345606. model.S(1658,1563) curated (PR #222)
- H+ + ATP + 1-phosphatidyl-1D-myo-inositol 3-phosphate (1-16:0, 2-18:1) -> ADP + 1-phosphatidyl-1D-myo-inositol 3,5-bisphosphate (1-16:0, 2-18:1) in the vacuolar membrane. PI 3-P 5-kinase (1-16:0, 2-18:1), vacuolar membrane (EC 2.7.1.150), encoded by FAB1. PMID 22345606. model.S(1658,1564) curated (PR #222)
- H+ + ATP + 1-phosphatidyl-1D-myo-inositol 3-phosphate (1-16:1, 2-18:1) -> ADP + 1-phosphatidyl-1D-myo-inositol 3,5-bisphosphate (1-16:1, 2-18:1) in the vacuolar membrane. PI 3-P 5-kinase (1-16:1, 2-18:1), vacuolar membrane (EC 2.7.1.150), encoded by FAB1. PMID 22345606. model.S(1658,1565) curated (PR #222)
- H+ + ATP + 1-phosphatidyl-1D-myo-inositol 3-phosphate (1-18:0, 2-18:1) -> ADP + 1-phosphatidyl-1D-myo-inositol 3,5-bisphosphate (1-18:0, 2-18:1) in the vacuolar membrane. PI 3-P 5-kinase (1-18:0, 2-18:1), vacuolar membrane (EC 2.7.1.150), encoded by FAB1. PMID 22345606. model.S(1658,1566) curated (PR #222)
- H+ + ATP + 1-phosphatidyl-1D-myo-inositol 3-phosphate (1-18:1, 2-18:1) -> ADP + 1-phosphatidyl-1D-myo-inositol 3,5-bisphosphate (1-18:1, 2-18:1) in the vacuolar membrane. PI 3-P 5-kinase (1-18:1, 2-18:1), vacuolar membrane (EC 2.7.1.150), encoded by FAB1. PMID 22345606. model.S(1658,1567) curated (PR #222)
- 1-phosphatidyl-1D-myo-inositol 4,5-bisphosphate (1-16:0, 2-16:1) + H2O -> 2 H+ + 1-phosphatidyl-1D-myo-inositol 4-phosphate (1-16:0, 2-16:1) + phosphate in the cell envelope. PI 4,5-P2 phosphatase (1-16:0, 2-16:1), cell envelope (EC 3.1.3.-, 3.1.3.36), encoded by INP51 or INP52 or INP53. PMID 22345606. model.S(600,1866) curated (PR #222)
- 1-phosphatidyl-1D-myo-inositol 4,5-bisphosphate (1-16:1, 2-16:1) + H2O -> 2 H+ + 1-phosphatidyl-1D-myo-inositol 4-phosphate (1-16:1, 2-16:1) + phosphate in the cell envelope. PI 4,5-P2 phosphatase (1-16:1, 2-16:1), cell envelope (EC 3.1.3.-, 3.1.3.36), encoded by INP51 or INP52 or INP53. PMID 22345606. model.S(600,1867) curated (PR #222)
- 1-phosphatidyl-1D-myo-inositol 4,5-bisphosphate (1-18:0, 2-16:1) + H2O -> 2 H+ + 1-phosphatidyl-1D-myo-inositol 4-phosphate (1-18:0, 2-16:1) + phosphate in the cell envelope. PI 4,5-P2 phosphatase (1-18:0, 2-16:1), cell envelope (EC 3.1.3.-, 3.1.3.36), encoded by INP51 or INP52 or INP53. PMID 22345606. model.S(600,1868) curated (PR #222)
- 1-phosphatidyl-1D-myo-inositol 4,5-bisphosphate (1-18:1, 2-16:1) + H2O -> 2 H+ + 1-phosphatidyl-1D-myo-inositol 4-phosphate (1-18:1, 2-16:1) + phosphate in the cell envelope. PI 4,5-P2 phosphatase (1-18:1, 2-16:1), cell envelope (EC 3.1.3.-, 3.1.3.36), encoded by INP51 or INP52 or INP53. PMID 22345606. model.S(600,1869) curated (PR #222)
- 1-phosphatidyl-1D-myo-inositol 4,5-bisphosphate (1-16:0, 2-18:1) + H2O -> 2 H+ + 1-phosphatidyl-1D-myo-inositol 4-phosphate (1-16:0, 2-18:1) + phosphate in the cell envelope. PI 4,5-P2 phosphatase (1-16:0, 2-18:1), cell envelope (EC 3.1.3.-, 3.1.3.36), encoded by INP51 or INP52 or INP53. PMID 22345606. model.S(600,1870) curated (PR #222)
- 1-phosphatidyl-1D-myo-inositol 4,5-bisphosphate (1-16:1, 2-18:1) + H2O -> 2 H+ + 1-phosphatidyl-1D-myo-inositol 4-phosphate (1-16:1, 2-18:1) + phosphate in the cell envelope. PI 4,5-P2 phosphatase (1-16:1, 2-18:1), cell envelope (EC 3.1.3.-, 3.1.3.36), encoded by INP51 or INP52 or INP53. PMID 22345606. model.S(600,1871) curated (PR #222)
- 1-phosphatidyl-1D-myo-inositol 4,5-bisphosphate (1-18:0, 2-18:1) + H2O -> 2 H+ + 1-phosphatidyl-1D-myo-inositol 4-phosphate (1-18:0, 2-18:1) + phosphate in the cell envelope. PI 4,5-P2 phosphatase (1-18:0, 2-18:1), cell envelope (EC 3.1.3.-, 3.1.3.36), encoded by INP51 or INP52 or INP53. PMID 22345606. model.S(600,1872) curated (PR #222)
- 1-phosphatidyl-1D-myo-inositol 4,5-bisphosphate (1-18:1, 2-18:1) + H2O -> 2 H+ + 1-phosphatidyl-1D-myo-inositol 4-phosphate (1-18:1, 2-18:1) + phosphate in the cell envelope. PI 4,5-P2 phosphatase (1-18:1, 2-18:1), cell envelope (EC 3.1.3.-, 3.1.3.36), encoded by INP51 or INP52 or INP53. PMID 22345606. model.S(600,1873) curated (PR #222)
- H2O + 1-phosphatidyl-1D-myo-inositol 4,5-bisphosphate (1-16:0, 2-16:1) -> 2 H+ + phosphate + 1-phosphatidyl-1D-myo-inositol 4-phosphate (1-16:0, 2-16:1) in the cytoplasm. PI 4,5-P2 phosphatase (1-16:0, 2-16:1), cytoplasm (EC 3.1.3.-, 3.1.3.36), encoded by INP51 or INP52 or INP53. PMID 22345606. model.S(601,1874) curated (PR #222)
- H2O + 1-phosphatidyl-1D-myo-inositol 4,5-bisphosphate (1-16:1, 2-16:1) -> 2 H+ + phosphate + 1-phosphatidyl-1D-myo-inositol 4-phosphate (1-16:1, 2-16:1) in the cytoplasm. PI 4,5-P2 phosphatase (1-16:1, 2-16:1), cytoplasm (EC 3.1.3.-, 3.1.3.36), encoded by INP51 or INP52 or INP53. PMID 22345606. model.S(601,1875) curated (PR #222)
- H2O + 1-phosphatidyl-1D-myo-inositol 4,5-bisphosphate (1-18:0, 2-16:1) -> 2 H+ + phosphate + 1-phosphatidyl-1D-myo-inositol 4-phosphate (1-18:0, 2-16:1) in the cytoplasm. PI 4,5-P2 phosphatase (1-18:0, 2-16:1), cytoplasm (EC 3.1.3.-, 3.1.3.36), encoded by INP51 or INP52 or INP53. PMID 22345606. model.S(601,1876) curated (PR #222)
- H2O + 1-phosphatidyl-1D-myo-inositol 4,5-bisphosphate (1-18:1, 2-16:1) -> 2 H+ + phosphate + 1-phosphatidyl-1D-myo-inositol 4-phosphate (1-18:1, 2-16:1) in the cytoplasm. PI 4,5-P2 phosphatase (1-18:1, 2-16:1), cytoplasm (EC 3.1.3.-, 3.1.3.36), encoded by INP51 or INP52 or INP53. PMID 22345606. model.S(601,1877) curated (PR #222)
- H2O + 1-phosphatidyl-1D-myo-inositol 4,5-bisphosphate (1-16:0, 2-18:1) -> 2 H+ + phosphate + 1-phosphatidyl-1D-myo-inositol 4-phosphate (1-16:0, 2-18:1) in the cytoplasm. PI 4,5-P2 phosphatase (1-16:0, 2-18:1), cytoplasm (EC 3.1.3.-, 3.1.3.36), encoded by INP51 or INP52 or INP53. PMID 22345606. model.S(601,1878) curated (PR #222)
- H2O + 1-phosphatidyl-1D-myo-inositol 4,5-bisphosphate (1-16:1, 2-18:1) -> 2 H+ + phosphate + 1-phosphatidyl-1D-myo-inositol 4-phosphate (1-16:1, 2-18:1) in the cytoplasm. PI 4,5-P2 phosphatase (1-16:1, 2-18:1), cytoplasm (EC 3.1.3.-, 3.1.3.36), encoded by INP51 or INP52 or INP53. PMID 22345606. model.S(601,1879) curated (PR #222)
- H2O + 1-phosphatidyl-1D-myo-inositol 4,5-bisphosphate (1-18:0, 2-18:1) -> 2 H+ + phosphate + 1-phosphatidyl-1D-myo-inositol 4-phosphate (1-18:0, 2-18:1) in the cytoplasm. PI 4,5-P2 phosphatase (1-18:0, 2-18:1), cytoplasm (EC 3.1.3.-, 3.1.3.36), encoded by INP51 or INP52 or INP53. PMID 22345606. model.S(601,1880) curated (PR #222)
- H2O + 1-phosphatidyl-1D-myo-inositol 4,5-bisphosphate (1-18:1, 2-18:1) -> 2 H+ + phosphate + 1-phosphatidyl-1D-myo-inositol 4-phosphate (1-18:1, 2-18:1) in the cytoplasm. PI 4,5-P2 phosphatase (1-18:1, 2-18:1), cytoplasm (EC 3.1.3.-, 3.1.3.36), encoded by INP51 or INP52 or INP53. PMID 22345606. model.S(601,1881) curated (PR #222)

Genes: VIP1, DDP1, INM2, INM1, INO1, PIS1, LSB6, STT4, FAB1, INP51, INP52, INP53